One subsystem of AGORA2 Escherichia coli 93 0624, a genome-scale metabolic model of Escherichia coli 93 0624, version 2.01: 3 reactions and 2 genes.

- 6,7-dihydrobiopterin + H+ + NADH => NAD+ + 5,6,7,8-tetrahydrobiopterin in the cytosol. 6, 7-Dihydropteridine Reductase (EC 1.5.1.34), encoded by EC930624_RS22410. MetaNetX MNXR97436.
- GTP + H2O => 7,8-dihydroneopterin 3-triphosphate(4-) + Formate + H+ in the cytosol. GTP Cyclohydrolase I (EC 3.5.4.16), encoded by 869680.4.1994_1.peg. Rhea 17476; KEGG R00424; MetaNetX MNXR100453.
- 6,7-dihydrobiopterin + H+ + NADPH => NADP+ + 5,6,7,8-tetrahydrobiopterin in the cytosol. NADPH:6, 7-Dihydropteridine Oxidoreductase Ec:1.5.1.34, encoded by EC930624_RS22410. MetaNetX MNXR105334.

Subsystem: Tetrahydrobiopterin metabolism